AGORA2 Leuconostoc gelidum JB7: Propanoate metabolism
Organism: Leuconostoc gelidum JB7
7 reactions and 7 genes.
Reactions are grouped by the subsystem they have in other AGORA2 strains.

1. 2-Hydroxybutyrate:NAD+ Oxidoreductase (2HBO), EC 1.1.1.27
   2-Hydroxybutyrate + NAD+ <-> 2-Oxobutanoate + H+ + NADH  (cytoplasm)
   Genes: g.25724.CDS.945

2. Acetoacetyl Coenzyme A:Acetate Coa-Transferase (AACOAT), EC 6.2.1.16
   Acetoacetate + ATP + CoA -> Acetoacetyl-CoA + AMP + Diphosphate  (cytoplasm)
   Genes: unknown gene and g.25724.CDS.774

3. 3-Oxopropanoate:NADP+ oxidoreductase (decarboxylating, CoA-acetylating) (MMSAD5)
   CoA + 3-oxopropanoate + NADP+ <-> H+ + Malonyl-CoA + NADPH  (cytoplasm)
   Genes: g.25724.CDS.161

4. Malonyl CoA pyruvate carboxytransferase (MALCOAPYRCT)
   Malonyl-CoA + Pyruvate <-> Acetyl-CoA + Oxaloacetate  (cytoplasm)
   Genes: g.25724.CDS.340

5. S 2 Methyl 3 oxopropanoyl CoA pyruvate carboxyltransferase (PYRCT)
   (S)-methylmalonyl-CoA(5-) + Pyruvate <-> Oxaloacetate + Propanoyl-CoA  (cytoplasm)
   Genes: g.25724.CDS.340

6. Phosphate acetyltransferase (PTA2), EC 2.3.1.8
   phosphate + Propanoyl-CoA -> CoA + Propanoyl phosphate  (cytoplasm)
   Genes: g.25724.CDS.1732

7. Propionate kinase (PPAKr), EC 2.7.2.1
   ADP + Propanoyl phosphate <-> ATP + Propionate  (cytoplasm)
   Genes: g.25724.CDS.1131 or g.25724.CDS.1043